MegaModel for ASV00144 from 3 GCFs (ModelSEED/ProjectNotebooks): Lipopolysaccharide Biosynthesis / Recycling
Organism: an organism or community that the file does not name
27 reactions and 23 genes.
The model file names no subsystems; reactions are grouped by the subsystem or pathway that their identifiers have in BiGG, VMH, KEGG or MetaCyc, so a group may be only a fragment of its pathway.

1. Endotoxin Synthesis (lauroyl transferase), EC 2.3.1.-
   Dodecanoyl-ACP (n-C12:0ACP) + KDO(2)-lipid IV(A) -> KDO(2)-lipid IV(A) with laurate + acyl carrier protein  (cytosol)
   Genes: HMPREF9323_RS08535 or HMPREF9323_RS08600

2. UDP-N-acetylglucosamine acyltransferase, EC 2.3.1.129
   (R)-3-Hydroxytetradecanoyl-[acyl-carrier protein] + UDP-N-acetyl-alpha-D-glucosamine(2-) <-> UDP-3-O-(3-hydroxytetradecanoyl)-N-acetylglucosamine + acyl carrier protein  (cytosol)
   Genes: HMPREF9323_RS08585 or WP_038150572.1

3. UDP-3-O-acetylglucosamine deacetylase, EC 3.5.1.108
   H2O + UDP-3-O-(3-hydroxytetradecanoyl)-N-acetylglucosamine -> Acetate + UDP-3-O-(3-hydroxytetradecanoyl)-D-glucosamine  (cytosol)
   Genes: WP_004695472.1 or HMPREF9323_RS08595

4. UDP-3-O-(3-hydroxymyristoyl)glucosamine acyltransferase, EC 2.3.1.191
   UDP-3-O-(3-hydroxytetradecanoyl)-D-glucosamine + (R)-3-Hydroxytetradecanoyl-[acyl-carrier protein] -> acyl carrier protein + H+ + UDP-2,3-bis(3-hydroxytetradecanoyl)glucosamine  (cytosol)
   Genes: HMPREF9323_RS08605

5. Lipid A disaccaride synthase, EC 2.4.1.182
   2,3-Bis(3-hydroxytetradecanoyl)-beta-D-glucosaminyl 1-phosphate + UDP-2,3-bis(3-hydroxytetradecanoyl)glucosamine -> Lipid A Disaccharide + H+ + UDP  (cytosol)
   Genes: WP_004698443.1 or HMPREF9323_RS08575

6. Tetraacyldisaccharide 4kinase, EC 2.7.1.130
   ATP + Lipid A Disaccharide -> ADP + H+ + 2,3,23-Tetrakis(beta-hydroxymyristoyl)-D-glucosaminyl-1,6-beta-D-glucosamine 1,4-bisphosphate  (cytosol)
   Genes: WP_004695492.1 or HMPREF9323_RS08560

7. 3-deoxy-D-manno-octulosonic acid transferase, EC 2.4.99.12
   2,3,23-Tetrakis(beta-hydroxymyristoyl)-D-glucosaminyl-1,6-beta-D-glucosamine 1,4-bisphosphate + CMP-3-deoxy-D-manno-octulosonate -> CMP + H+ + KDO-lipid IV(A)  (cytosol)
   Genes: HMPREF9323_RS08565

8. UDP-sugar hydrolase, EC 3.6.1.45
   H2O + UDP-2,3-bis(3-hydroxytetradecanoyl)glucosamine -> 2 H+ + 2,3-Bis(3-hydroxytetradecanoyl)-beta-D-glucosaminyl 1-phosphate + UMP  (cytosol)

9. Endotoxin Synthesis (myristoyl transferase), EC 2.3.1.-
   KDO(2)-lipid IV(A) with laurate + Myristoyl-ACP (n-C14:0ACP) -> KDO(2)-lipid (A) + acyl carrier protein  (cytosol)
   Genes: WP_004698501.1

10. heptosyltransferase I (LPS core synthesis), EC 2.4.1.-
   ADP-L-glycero-D-manno-heptose + KDO(2)-lipid (A) -> heptosyl-kdo2-lipidA + ADP + H+  (cytosol)
   Genes: HMPREF9323_RS01275

11. heptosyltransferase II (LPS core synthesis), EC 2.4.1.-
   ADP-L-glycero-D-manno-heptose + heptosyl-kdo2-lipidA -> ADP + H+ + heptosyl-heptosyl-kdo2-lipidA  (cytosol)
   Genes: HMPREF9323_RS01280 or HMPREF9323_RS07725

12. LPS heptose kinase I (LPS core synthesis), EC 2.7.1.166
   heptosyl-heptosyl-kdo2-lipidA + ATP -> phospho-heptosyl-heptosyl-kdo2-lipidA + ADP + H+  (cytosol)

13. heptosyltransferase III (LPS core synthesis), EC 2.4.1.-
   ADP-L-glycero-D-manno-heptose + phospho-heptosyl-heptosyl-kdo2-lipidA -> ADP + H+ + heptosyl-phospho-heptosyl-heptosyl-kdo2-lipidA  (cytosol)

14. LPS heptose kinase II (LPS core synthesis), EC 2.7.1.167
   heptosyl-phospho-heptosyl-heptosyl-kdo2-lipidA + ATP -> phospho-heptosyl-phospho-heptosyl-heptosyl-kdo2-lipidA + ADP + H+  (cytosol)

15. 3-deoxy-D-manno-octulosonic acid transferase III (LPS core biosynthesis), EC 2.4.99.12
   CMP-3-deoxy-D-manno-octulosonate + phospho-heptosyl-phospho-heptosyl-heptosyl-kdo2-lipidA -> kdo-phospho-heptosyl-phospho-heptosyl-heptosyl-kdo2-lipidA + CMP + H+  (cytosol)

16. rhamnosyltransferase I (LPS core biosynthesis), EC 2.4.1.-
   dTDP-L-rhamnose + kdo-phospho-heptosyl-phospho-heptosyl-heptosyl-kdo2-lipidA -> dTDP + H+ + inner core oligosaccharide lipid A (E coli)  (cytosol)

17. glucosyltransferase I (LPS core synthesis), EC 2.4.1.-
   inner core oligosaccharide lipid A (E coli) + UDPglucose -> glucosyl-inner core oligosaccharide lipid A + H+ + UDP  (cytosol)

18. galactosyltransferase I (LPS core synthesis), EC 2.4.1.-
   glucosyl-inner core oligosaccharide lipid A + UDPglucose -> galactosyl-glucosyl-inner core oligosaccharide lipid A + UDP + H+  (cytosol)

19. glucosyltransferase II (LPS core synthesis), EC 2.4.1.-
   galactosyl-glucosyl-inner core oligosaccharide lipid A + UDPglucose -> glucosyl-galactosyl-glucosyl-inner core oligosaccharide lipid A + H+ + UDP  (cytosol)

20. glucosyltransferase III (LPS core synthesis), EC 2.4.1.-
   glucosyl-galactosyl-glucosyl-inner core oligosaccharide lipid A + UDPglucose -> glucosyl-glucosyl-galactosyl-glucosyl-inner core oligosaccharide lipid A + H+ + UDP  (cytosol)

21. heptosyltransferase IV (LPS core synthesis), EC 2.4.1.56
   ADP-L-glycero-D-manno-heptose + glucosyl-glucosyl-galactosyl-glucosyl-inner core oligosaccharide lipid A -> core oligosaccharide lipid A + ADP + H+  (cytosol)

22. D-glycero-D-manno-heptose 7-phosphate kinase, EC 2.7.1.167, 2.7.7.70
   D-Glycero-D-manno-heptose 7-phosphate + ATP -> D-Glycero-D-manno-heptose 1,7-bisphosphate + ADP + H+  (cytosol)

23. D-glycero-D-manno-heptose 1,7-bisphosphate phosphatase, EC 3.1.3.82, 3.1.3.83
   D-Glycero-D-manno-heptose 1,7-bisphosphate + H2O -> D-Glycero-D-manno-heptose 1-phosphate + phosphate  (cytosol)
   Genes: HMPREF9323_RS01270

24. D-glycero-D-manno-hepose 1-phosphate adenyltransferase, EC 2.7.1.167, 2.7.7.70
   D-Glycero-D-manno-heptose 1-phosphate + ATP + H+ -> ADP-D-glycero-D-manno-heptose + Diphosphate  (cytosol)

25. ADP-D-glycero-D-manno-heptose epimerase, EC 5.1.3.20
   ADP-D-glycero-D-manno-heptose -> ADP-L-glycero-D-manno-heptose  (cytosol)
   Genes: HMPREF9323_RS01265

26. 3-deoxy-manno-octulosonate-8-phosphatase, EC 3.1.3.45
   3-Deoxy-D-manno-octulosonate 8-phosphate + H2O -> 3-Deoxy-D-manno-2-octulosonate + phosphate  (cytosol)
   Genes: HMPREF9323_RS08540

27. 3-deoxy-manno-octulosonate cytidylyltransferase, EC 2.7.7.38
   3-Deoxy-D-manno-2-octulosonate + CTP -> CMP-3-deoxy-D-manno-octulosonate + Diphosphate  (cytosol)
   Genes: HMPREF9323_RS08555 or WP_004698512.1 or WP_004697008.1 or HMPREF9323_RS01805